One subsystem of Metabolism of lipids (systemsomicslab/MSLipidMapper), a genome-scale metabolic model of an organism or community that the file does not name: 217 reactions (part 1 of 2).
The model file names no subsystems; reactions are grouped by the subsystem or pathway that their identifiers have in BiGG, VMH, KEGG or MetaCyc, so a group may be only a fragment of its pathway.

reaction | equation | compartment | EC | gene rule | PMID
PTGS1 dimer binds PTGS1 Inhibitors | PTGS1 Inhibitors [cytosol] + PTGS1 dimer [endoplasmic reticulum membrane] → PTGS1 dimer:PTGS1 Inhibitors [endoplasmic reticulum membrane] | several | - | - | -
CIDEA:CIDEC binds lipid droplets | CIDEA:CIDEC [cytosol] + lipid droplet [lipid droplet] → CIDEA:CIDEC:lipid droplet [lipid droplet] | several | - | - | -
PE is hydrolyzed to 1-acyl LPE by PLA2[16] | H2O [extracellular region] + PE [plasma membrane] → LCFA(-) [plasma membrane] + 1-acyl LPE [plasma membrane] | several | 3.1.1.4 | - | -
ALOX5 binds ALOX5 inhibitors | ALOX5:ALOX5AP:LTC4S [nuclear envelope] + ALOX5 inhibitors [cytosol] → ALOX5:ALOX5 inhibitors [nuclear envelope] | several | - | - | -
3,7,24THCA-CoA is translocated from the cytosol to the peroxisome | ATP [cytosol] + H2O [cytosol] + 3,7,24THCA-CoA [cytosol] → ADP [cytosol] + H+ [cytosol] + 3,7,24THCA-CoA [peroxisomal matrix] + Pi [cytosol] | several | - | - | -
Translocation of tetracosapentaenoyl-CoA to peroxisomes | TPA-CoA [endoplasmic reticulum lumen] + ATP [endoplasmic reticulum membrane] → ADP [endoplasmic reticulum membrane] + TPA-CoA [peroxisomal matrix] + Pi [endoplasmic reticulum membrane] | several | 7.6.2.4 | - | -
ABHD3 hydrolyses LPC(14:0) to 1AGPC | LPC(14:0) [plasma membrane] + H2O [cytosol] → RCOO- [cytosol] + 1AGPC [plasma membrane] | several | 3.1.1.32 | - | -
LTC4 is exported from the cytosol by ABCC1 | ATP [cytosol] + H2O [cytosol] + LTC4 [cytosol] → ADP [cytosol] + H+ [cytosol] + LTC4 [extracellular region] + Pi [cytosol] | several | - | - | -
PI is phosphorylated to PI4P by PI4K2A/B at the plasma membrane | ATP [cytosol] + PI [plasma membrane] → ADP [cytosol] + PI4P [plasma membrane] | several | 2.7.1.67 | - | -
PI4P is phosphorylated to PI(3,4)P2 by PI3K3C[2] at the plasma membrane | ATP [cytosol] + PI4P [plasma membrane] → ADP [cytosol] + PI(3,4)P2 [plasma membrane] | several | 2.7.1.154 | - | -
PI(3,4)P2 is dephosphorylated to PI4P by PTEN at the plasma membrane | PI(3,4)P2 [plasma membrane] + H2O [cytosol] → Pi [cytosol] + PI4P [plasma membrane] | several | - | - | -
OSBPL5,8,10 exchange PS with PI4P from ER membrane to plasma membrane | PS [endoplasmic reticulum membrane] + PI4P [plasma membrane] → PS [plasma membrane] + PI4P [endoplasmic reticulum membrane] | several | - | - | -
PS is hydrolyzed to 1-acyl LPS by PLA2[15] | PS [plasma membrane] + H2O [extracellular region] → LCFA(-) [plasma membrane] + 1-acyl LPS [plasma membrane] | several | 3.1.1.4 | - | -
PI4P is phosphorylated to PI(4,5)P2 by PIP5K1A-C at the plasma membrane | ATP [cytosol] + PI4P [plasma membrane] → ADP [cytosol] + PI(4,5)P2 [plasma membrane] | several | 2.7.1.68 | - | -
PI(4,5)P2 is phosphorylated to PI(3,4,5)P3 by PIK3C[1] at the plasma membrane | ATP [cytosol] + PI(4,5)P2 [plasma membrane] → ADP [cytosol] + PI(3,4,5)P3 [plasma membrane] | several | 2.7.1.153 | - | -
PTEN dephosphorylates PIP3 | PI(3,4,5)P3 [plasma membrane] + H2O [cytosol] → PI(4,5)P2 [plasma membrane] + Pi [cytosol] | several | 3.1.3.67 | - | -
PI(4,5)P2 is dephosphorylated to PI4P by SYNJ/INPP5[1] at the plasma membrane | PI(4,5)P2 [plasma membrane] + H2O [cytosol] → Pi [cytosol] + PI4P [plasma membrane] | several | 3.1.3.36 | - | -
PI4P is dephosphorylated to PI by SYNJ at the plasma membrane | H2O [cytosol] + PI4P [plasma membrane] → PI [plasma membrane] + Pi [cytosol] | several | - | - | -
PI(3,4,5)P3 is dephosphorylated to PI(3,4)P2 by INPP5[2] at the plasma membrane | PI(3,4,5)P3 [plasma membrane] + H2O [cytosol] → PI(3,4)P2 [plasma membrane] + Pi [cytosol] | several | 3.1.3.86 | - | -
PI(3,4)P2 is phosphorylated to PI(3,4,5)P3 by PIP5K1A-C at the plasma membrane | ATP [cytosol] + PI(3,4)P2 [plasma membrane] → ADP [cytosol] + PI(3,4,5)P3 [plasma membrane] | several | - | - | -
PI(3,4)P2 is dephosphorylated to PI3P by INPP4A/B at the plasma membrane | PI(3,4)P2 [plasma membrane] + H2O [cytosol] → PI3P [plasma membrane] + Pi [cytosol] | several | 3.1.3.66 | - | -
PI3P is dephosphorylated to PI by SYNJ/MTMs at the plasma membrane | PI3P [plasma membrane] + H2O [cytosol] → PI [plasma membrane] + Pi [cytosol] | several | 3.1.3.64 | - | -
PI3P is phosphorylated to PI(3,5)P2 by PIP5K1A/B at the plasma membrane | ATP [cytosol] + PI3P [plasma membrane] → ADP [cytosol] + PI(3,5)P2 [plasma membrane] | several | 2.7.1.150 | - | -
PI(3,5)P2 is dephosphorylated to PI5P by SYNJ/MTMs at the plasma membrane | PI(3,5)P2 [plasma membrane] + H2O [cytosol] → PI5P [plasma membrane] + Pi [cytosol] | several | 3.1.3.95 | - | -
PI5P is phosphorylated to PI(4,5)P2 by PIP4K2 dimers at the plasma membrane | ATP [cytosol] + PI5P [plasma membrane] → ADP [cytosol] + PI(4,5)P2 [plasma membrane] | several | 2.7.1.149 | - | -
PI(3,5)P2 is dephosphorylated to PI3P by SYNJ at the plasma membrane | PI(3,5)P2 [plasma membrane] + H2O [cytosol] → PI3P [plasma membrane] + Pi [cytosol] | several | - | - | -
PI3P is phosphorylated to PI(3,4)P2 by PIP4K2/5K1 at the plasma membrane | ATP [cytosol] + PI3P [plasma membrane] → ADP [cytosol] + PI(3,4)P2 [plasma membrane] | several | - | - | -
PG is hydrolysed to 2-acyl LPG by PLA2G4B (IM) | PG [mitochondrial inner membrane] + H2O [mitochondrial matrix] → 2-acyl LPG [mitochondrial inner membrane] + LCFA(-) [mitochondrial inner membrane] | several | 3.1.1.32 | - | -
4-methylcholesta-8(9),24-dien-3-one is reduced to 4-methylcholesta-8(9),24-dien-3beta-ol | H+ [cytosol] + dh4MZYMOL [endoplasmic reticulum membrane] + NADPH [cytosol] → 4MZYMOL [endoplasmic reticulum membrane] + NADP+ [cytosol] | several | 1.1.1.270 | - | -
4-methylcholesta-8(9),24-dien-3beta-ol is oxidized to 4-carboxycholesta-8(9),24-dien-3beta-ol | 3 H+ [cytosol] + 3 O2 [cytosol] + 4MZYMOL [endoplasmic reticulum membrane] + 3 NADPH [cytosol] → 4CZYMOL [endoplasmic reticulum membrane] + 3 NADP+ [cytosol] + 4 H2O [cytosol] | several | 1.14.18.9 | - | -
PI is phosphorylated to PI5P by PIP5K1A/B at the plasma membrane | ATP [cytosol] + PI [plasma membrane] → ADP [cytosol] + PI5P [plasma membrane] | several | - | - | -
PI4KB binds to ARF1/3:GTP at the Golgi membrane | pi4kb [cytosol] + ARF1/3:GTP [Golgi membrane] → ARF1/3:GTP:PI4KB [Golgi membrane] | several | - | - | -
PTGS2 dimer binds PTGS inhibitors | PTGS2 dimer [endoplasmic reticulum membrane] + PTGS inhibitors [cytosol] → PTGS2 dimer:PTGS inhibitors [endoplasmic reticulum membrane] | several | - | - | -
PLD6 dimer hydrolyses cardiolipin to PA and PG | cardiolipin [mitochondrial outer membrane] + H2O [mitochondrial intermembrane space] → PA [mitochondrial outer membrane] + PG [mitochondrial outer membrane] | several | - | - | -
PA is hydrolyzed to 1-acyl LPA by PLA2[1] (OM) | PA [mitochondrial outer membrane] + H2O [cytosol] → LCFA(-) [mitochondrial outer membrane] + 1-acyl LPA [mitochondrial outer membrane] | several | 3.1.1.4 | - | -
SLCO1B3 transports ALB:(GCCA, TCCA) from extracellular region to cytosol | GCCA, TCCA [extracellular region] → GCCA, TCCA [cytosol] | several | - | - | -
FITM2 binds TAGs | fitm2 [endoplasmic reticulum membrane] + TAG [cytosol] → FITM2:TAGs [endoplasmic reticulum membrane] | several | - | - | -
Activation of alpha-linolenic acid to alpha-linolenoyl-CoA | CoA-SH [endoplasmic reticulum lumen] + ALA [endoplasmic reticulum lumen] + ATP [endoplasmic reticulum membrane] → PPi [endoplasmic reticulum membrane] + ALA-CoA [endoplasmic reticulum lumen] + adenosine 5'-monophosphate [endoplasmic reticulum membrane] | several | 6.2.1.3 | - | -
Zymosterone (cholesta-8(9),24-dien-3-one) is reduced to zymosterol (cholesta-8(9),24-dien-3beta-ol) | H+ [cytosol] + NADPH [cytosol] + ZYMONE [endoplasmic reticulum membrane] → NADP+ [cytosol] + ZYMOL [endoplasmic reticulum membrane] | several | 1.1.1.270 | - | -
DHCR24 reduces ZYMOL to ZYMSTNL | H+ [cytosol] + NADPH [cytosol] + ZYMOL [endoplasmic reticulum membrane] → NADP+ [cytosol] + ZYMSTNL [endoplasmic reticulum membrane] | several | 1.3.1.72 | - | -
PI is phosphorylated to PI4P by PI4KB at the Golgi membrane | ATP [cytosol] + PI [Golgi membrane] → ADP [cytosol] + PI4P [Golgi membrane] | several | 2.7.1.67 | - | -
PI4P is phosphorylated to PI(3,4)P2 by PIK3C2A/G at the Golgi membrane | ATP [cytosol] + PI4P [Golgi membrane] → ADP [cytosol] + PI(3,4)P2 [Golgi membrane] | several | 2.7.1.154 | - | -
PI(3,4)P2 is dephosphorylated to PI4P by TPTE2 at the Golgi membrane | PI(3,4)P2 [Golgi membrane] + H2O [cytosol] → PI4P [Golgi membrane] + Pi [cytosol] | several | - | - | -
25(R) THCA-CoA is translocated from the cytosol to the peroxisome | ATP [cytosol] + 25(R) THCA-CoA [cytosol] + H2O [cytosol] → ADP [cytosol] + H+ [cytosol] + 25(R) THCA-CoA [peroxisomal matrix] + Pi [cytosol] | several | - | - | -
SLCO1B1 transports ALB:(GCCA,TCCA) from extracellular region to cytosol | GCCA, TCCA [extracellular region] → GCCA, TCCA [cytosol] | several | - | - | -
ST6GALNAC5,6 transfer Neu5Ac to GM1b | CMP-Neu5Ac [Golgi lumen] + GM1b [Golgi membrane] → CMP [Golgi lumen] + GD1alpha [Golgi membrane] + H+ [Golgi lumen] | several | 2.4.3.3 | - | -
ACBD4,5 bind MCFA-CoA and LCFA-CoA | MCFA-CoA, LCFA-CoA [peroxisomal matrix] + ACBD5,(ACBD4) [peroxisomal membrane] → ACBD4,5:LCFA-CoA, MCFA-CoA [peroxisomal membrane] | several | - | - | -
CYP2R1 25-hydroxylates VD3 to 25(OH)D | VD3 [endoplasmic reticulum membrane] + H+ [cytosol] + O2 [cytosol] + NADPH [cytosol] → 25(OH)D [endoplasmic reticulum membrane] + NADP+ [cytosol] + H2O [cytosol] | several | - | - | -
HSD17B7 reduces 4a-methyl-5a-cholest-8-en-3-one to 4a-methyl-5a-cholest-8-en-3b-ol | H+ [cytosol] + NADPH [cytosol] + 4a-me-5a-cholest-8-en-3-one [endoplasmic reticulum membrane] → 4a-me-5a-cholest-8-en-3b-ol [endoplasmic reticulum membrane] + NADP+ [cytosol] | several | 1.1.1.270 | - | -
CDP-Cho and DAG are converted to PC by CHPT1 at the Golgi membrane | DAG [Golgi membrane] + CDP-Cho [cytosol] → CMP [cytosol] + PC [Golgi membrane] | several | 2.7.8.2 | - | -
PLA2G4A (cPLA2) hydrolyzes phosphatidylcholine | AA-PC [endoplasmic reticulum membrane] + H2O [cytosol] → AA [cytosol] + H+ [cytosol] + LysoPtdCho [endoplasmic reticulum membrane] | several | 3.1.1.4 | - | -
PA is hydrolyzed to 1-acyl LPA by PLA2[15] | PA [plasma membrane] + H2O [extracellular region] → LCFA(-) [plasma membrane] + 1-acyl LPA [plasma membrane] | several | 3.1.1.4 | - | -
ENPP6 hydrolyzes lysophosphatidylcholine | H2O [extracellular region] + lysophosphatidylcholine [plasma membrane] → ChoP [extracellular region] + MAG [extracellular region] | several | 3.1.4.38 | - | -
GM2A binds and mobilizes ligands | gm2a [lysosomal lumen] + GM2A ligands [multivesicular body, internal vesicle membrane] [multivesicular body, internal vesicle membrane] → GM2A:Ligands [lysosomal lumen] | several | - | - | -
G3P is acylated to 1-acyl LPA by GPAM/GPAT2 (OM) | acyl-CoA [cytosol] + G3P [cytosol] → CoA-SH [cytosol] + 1-acyl LPA [mitochondrial outer membrane] | several | 2.3.1.15 | - | -
S2P hydrolyzes SREBP1A,1C,2 | SREBF1A,1C,2 cleaved by S1P [Golgi membrane] → SREBF1A,1C,2 cleaved by S2P [cytosol] | several | 3.4.24.11, 3.4.24.14, 3.4.24.17, 3.4.24.18, 3.4.24.19, 3.4.24.21, 3.4.24.22, 3.4.24.23, 3.4.24.24, 3.4.24.3, 3.4.24.34, 3.4.24.35, 3.4.24.37, 3.4.24.55, 3.4.24.56, 3.4.24.57, 3.4.24.59, 3.4.24.61, 3.4.24.65, 3.4.24.69, 3.4.24.7, 3.4.24.70, 3.4.24.71, 3.4.24.72 | - | -
PI(3,5)P2 is dephosphorylated to PI5P by MTM proteins at the early endosome membrane | PI(3,5)P2 [early endosome membrane] + H2O [cytosol] → Pi [cytosol] + PI5P [early endosome membrane] | several | 3.1.3.95 | - | -
PI is phosphorylated to PI3P by PIK3C2A/3 at the late endosome membrane | ATP [cytosol] + PI [late endosome membrane] → ADP [cytosol] + PI3P [late endosome membrane] | several | 2.7.1.137 | - | -
PI3P is dephosphorylated to PI by MTM proteins at the late endosome membrane | H2O [cytosol] + PI3P [late endosome membrane] → PI [late endosome membrane] + Pi [cytosol] | several | 3.1.3.64 | - | -
ACER2 hydrolyzes ceramide (Golgi) | CERA [Golgi membrane] + H2O [cytosol] → RCOO- [cytosol] + SPG [cytosol] | several | 3.5.1.23 | - | -
SPHK1 phosphorylates sphingoid | ATP [cytosol] + SPG [cytosol] → S1P [cytoplasm] + ADP [cytosol] + H+ [cytosol] | several | - | - | -
SGPP1,2 dephosphorylate sphingoid-1-phosphates | S1P [cytoplasm] + H2O [cytosol] → Pi [cytosol] + SPG [cytosol] | several | - | - | -
SPHK2 phosphorylates sphingoid | ATP [cytosol] + SPG [cytosol] → S1P [cytoplasm] + ADP [cytosol] + H+ [cytosol] | several | - | - | -
SPNS2,MFSD2B transport S1P from cytosol to extracellular region | S1P [cytoplasm] → S1P [extracellular region] | several | - | - | -
PG is hydrolyzed to 1-acyl LPG by PLA2G4B (IM) | PG [mitochondrial inner membrane] + H2O [mitochondrial matrix] → 1-acyl LPG [mitochondrial inner membrane] + LCFA(-) [mitochondrial inner membrane] | several | 3.1.1.4 | - | -
DHCR7 reduces 7-dehydroCHOL to CHOL | H+ [cytosol] + NADPH [cytosol] + 7-dehydroCHOL [endoplasmic reticulum membrane] → NADP+ [cytosol] + CHOL [endoplasmic reticulum membrane] | several | 1.3.1.21 | - | -
ARV1 transports CHOL from ER membrane to plasma membrane | CHOL [endoplasmic reticulum membrane] → CHOL [plasma membrane] | several | - | - | -
CYP46A1 24-hydroxylates CHOL | H+ [cytosol] + O2 [cytosol] + NADPH [cytosol] + CHOL [endoplasmic reticulum membrane] → 24OH-CHOL [endoplasmic reticulum membrane] + NADP+ [cytosol] + H2O [cytosol] | several | 1.14.14.25 | - | -
CYP39A1 7-hydroxylates 24OH-CHOL | hydrogen donor [cytosol] + O2 [cytosol] + 24OH-CHOL [endoplasmic reticulum membrane] → hydrogen acceptor [cytosol] + H+ [cytosol] + CHOL7a,24(S)DIOL [endoplasmic reticulum membrane] + H2O [cytosol] | several | - | - | -
Cholest-5-ene-3beta,7alpha,24(S)-triol is oxidized and isomerized to 4-cholesten-7alpha,24(S)-diol-3-one | NAD+ [cytosol] + CHOL7a,24(S)DIOL [endoplasmic reticulum membrane] → NADH [cytosol] + 4CHOL7a,24(S)DONE [endoplasmic reticulum membrane] + H+ [cytosol] | several | - | - | -
4-cholesten-7alpha,24(S)-diol-3-one is reduced to 5beta-cholestan-7alpha,24(S)-diol-3-one | 4CHOL7a,24(S)DONE [endoplasmic reticulum membrane] + H+ [cytosol] + NADPH [cytosol] → NADP+ [cytosol] + 5beta-cholestan-7alpha,24(S)-diol-3-one [cytosol] | several | 1.1.1.2 | - | -
CYP7A1 7-hydroxylates CHOL | H+ [cytosol] + O2 [cytosol] + NADPH [cytosol] + CHOL [endoplasmic reticulum membrane] → NADP+ [cytosol] + 7 alpha-hydroxycholesterol [endoplasmic reticulum membrane] + H2O [cytosol] | several | 1.14.14.23 | - | -
7alpha-hydroxycholesterol is oxidized and isomerized to 4-cholesten-7alpha-ol-3-one | NAD+ [cytosol] + 7 alpha-hydroxycholesterol [endoplasmic reticulum membrane] → 4CHOL7aOLONE [endoplasmic reticulum membrane] + NADH [cytosol] + H+ [cytosol] | several | - | - | -
4-cholesten-7alpha-ol-3-one is reduced to 5beta-cholestan-7alpha-ol-3-one | 4CHOL7aOLONE [endoplasmic reticulum membrane] + H+ [cytosol] + NADPH [cytosol] → 5beta-cholestan-7alpha-ol-3-one [cytosol] + NADP+ [cytosol] | several | 1.1.1.2 | - | -
CYP8B1 12-hydroxylates 4CHOL7aOLONE | 4CHOL7aOLONE [endoplasmic reticulum membrane] + H+ [cytosol] + O2 [cytosol] + NADPH [cytosol] → 4CHOL7a,12aDONE [endoplasmic reticulum membrane] + NADP+ [cytosol] + H2O [cytosol] | several | 1.14.14.139 | - | -
4-cholesten-7alpha, 12alpha-diol-3-one is reduced to 5beta-cholesten-7alpha, 12alpha-diol-3-one | 4CHOL7a,12aDONE [endoplasmic reticulum membrane] + H+ [cytosol] + NADPH [cytosol] → 5beta-cholesten-7alpha, 12alpha-diol-3-one [cytosol] + NADP+ [cytosol] | several | 1.1.1.2 | - | -
PTGS1,2 dimers bind PTGS Inhibitors | PTGS2 dimer [endoplasmic reticulum membrane] + PTGS1 dimer [endoplasmic reticulum membrane] + PTGS inhibitors [cytosol] → PTGS1 dimer:PTGS Inhibitors [endoplasmic reticulum membrane] + PTGS2 dimer:PTGS inhibitors [endoplasmic reticulum membrane] | several | - | - | -
SPTLC complexes transfer acyl-CoA onto serine | L-Ser [cytosol] + acyl-CoA [cytosol] + H+ [cytosol] → CoA-SH [cytosol] + 3-ketosphingoid [endoplasmic reticulum membrane] + CO2 [cytosol] | several | 2.3.1.50 | - | -
KDSR reduces 3-ketosphingoid | H+ [cytosol] + 3-ketosphingoid [endoplasmic reticulum membrane] + NADPH [cytosol] → sphingoid base [cytoplasm] + NADP+ [cytosol] | several | 1.1.1.102 | - | -
Ceramide synthases transfer acyl-CoA onto sphingoid | acyl-CoA [cytosol] + sphingoid base [cytoplasm] → CoA-SH [cytosol] + DHCE [endoplasmic reticulum membrane] + H+ [cytosol] | several | 2.3.1.24 | - | -
DEGS2 oxygenates dihydroceramide | CYB5B:Fe2+ [endoplasmic reticulum membrane] + DHCE [endoplasmic reticulum membrane] + H+ [cytosol] + O2 [cytosol] → phytoceramide [endoplasmic reticulum membrane] + CYB5B:Fe3+ [endoplasmic reticulum membrane] + H2O [cytosol] | several | 1.14.18.5 | - | -
DEGS1 dehydrogenates dihydroceramide | 2 CYB5B:Fe2+ [endoplasmic reticulum membrane] + DHCE [endoplasmic reticulum membrane] + 2 H+ [cytosol] + O2 [cytosol] → (4E)-CERA [endoplasmic reticulum membrane] + 2 CYB5B:Fe3+ [endoplasmic reticulum membrane] + 2 H2O [cytosol] | several | 1.14.19.17 | - | -
PI is phosphorylated to PI4P by PI4KA/2A/2B at the Golgi membrane | ATP [cytosol] + PI [Golgi membrane] → ADP [cytosol] + PI4P [Golgi membrane] | several | 2.7.1.67 | - | -
HSD17B13 binds lipid droplets | hsd17b13 [cytosol] + lipid droplet [lipid droplet] → HSD17B13:lipid droplet [lipid droplet] | several | - | - | -
OCTN2 / SLC22A5 transports CAR from extracellular space to cytosol | Na+ [extracellular region] + CAR [extracellular region] → CAR [cytosol] + Na+ [cytosol] | several | - | - | -
PI:PITPNB is transported from the ER membrane to the Golgi membrane | PI:PITPNB [endoplasmic reticulum membrane] → PI:PITPNB [Golgi membrane] | several | - | - | -
PITPNM1,2,3 exchange PI for PA | PA [plasma membrane] + PI [endoplasmic reticulum membrane] → PA [endoplasmic reticulum membrane] + PI [plasma membrane] | several | - | - | -
PA is converted to CDP-DAG by CDS1 | PA [endoplasmic reticulum membrane] + CTP [cytosol] → PPi [cytosol] + CDP-DAG [endoplasmic reticulum membrane] | several | 2.7.7.41 | - | -
CDP-DAG is converted to PI by CDIPT | Ins [cytosol] + CDP-DAG [endoplasmic reticulum membrane] → CMP [cytosol] + PI [endoplasmic reticulum membrane] | several | 2.7.8.11 | - | -
PA is hydrolysed to 1-acyl LPA by PLA2[1] | PA [endoplasmic reticulum membrane] + H2O [cytosol] → LCFA(-) [endoplasmic reticulum membrane] + 1-acyl LPA [cytosol] | several | 3.1.1.4 | - | -
1-acyl LPA is acylated to PA by AGPAT (LPAAT) | 1-acyl LPA [cytosol] + acyl-CoA [cytosol] → CoA-SH [cytosol] + PA [endoplasmic reticulum membrane] | several | 2.3.1.51 | - | -
PA is dephosphorylated to DAG by LPIN | PA [endoplasmic reticulum membrane] + H2O [cytosol] → DAG [endoplasmic reticulum membrane] + Pi [cytosol] | several | 3.1.3.4 | - | -
DAG is acylated to TAG by DGAT1/2 | acyl-CoA [cytosol] + DAG [endoplasmic reticulum membrane] → CoA-SH [cytosol] + TAG [endoplasmic reticulum membrane] | several | 2.3.1.20 | - | -
TAG is hydrolyzed to DAG by PNPLA2/3 | TAG [endoplasmic reticulum membrane] + H2O [cytosol] → LCFA(-) [endoplasmic reticulum membrane] + DAG [endoplasmic reticulum membrane] | several | 3.1.1.3 | - | -
CDP-ETA and DAG are converted to PE by CEPT1/EPT1 | DAG [endoplasmic reticulum membrane] + CDP-ETA [cytosol] → CMP [cytosol] + PE [endoplasmic reticulum membrane] | several | 2.7.8.1 | - | -
PE is converted to PS by PTDSS2 | PE [endoplasmic reticulum membrane] + L-Ser [cytosol] → ETA [cytosol] + PS [endoplasmic reticulum membrane] | several | - | - | -
PS is hydrolyzed to 2-acyl LPS by PLA2[10] | H2O [cytosol] + PS [endoplasmic reticulum membrane] → LCFA(-) [endoplasmic reticulum membrane] + 2-acyl LPS [endoplasmic reticulum membrane] | several | 3.1.1.4 | - | -
2-acyl LPS is acylated to PS by LPSAT | acyl-CoA [cytosol] + 2-acyl LPS [endoplasmic reticulum membrane] → CoA-SH [cytosol] + PS [endoplasmic reticulum membrane] | several | 2.3.1.52 | - | -
PS is hydrolyzed to 1-acyl LPS by PLA2[9] | H2O [cytosol] + PS [endoplasmic reticulum membrane] → LCFA(-) [endoplasmic reticulum membrane] + 1-acyl LPS [endoplasmic reticulum membrane] | several | 3.1.1.4 | - | -
1-acyl LPS is acylated to PS by LPSAT | acyl-CoA [cytosol] + 1-acyl LPS [endoplasmic reticulum membrane] → CoA-SH [cytosol] + PS [endoplasmic reticulum membrane] | several | 2.3.1.51 | - | -
PE is hydrolyzed to 1-acyl LPE by PLA2[3] | PE [endoplasmic reticulum membrane] + H2O [cytosol] → LCFA(-) [endoplasmic reticulum membrane] + 1-acyl LPE [endoplasmic reticulum membrane] | several | 3.1.1.4 | - | -
1-acyl LPE is acylated to PE by LPEAT | 1-acyl LPE [endoplasmic reticulum membrane] + acyl-CoA [cytosol] → CoA-SH [cytosol] + PE [endoplasmic reticulum membrane] | several | 2.3.1.51 | - | -
PE is methylated to PC by PEMT | PE [endoplasmic reticulum membrane] + 3 AdoMet [cytosol] → PC [endoplasmic reticulum membrane] + 3 AdoHcy [cytosol] | several | 2.1.1.17 | - | -
STARD10 binds LPCAT1 and PC | PC [endoplasmic reticulum membrane] + stard10 [cytosol] + lpcat1 [endoplasmic reticulum membrane] → STARD10:LPCAT1:PC [endoplasmic reticulum membrane] | several | - | - | -
STARD10 transports PC from ER membrane to lamellar body membrane | STARD10:LPCAT1:PC [endoplasmic reticulum membrane] → STARD10:PC [lamellar body membrane] + lpcat1 [endoplasmic reticulum membrane] | several | - | - | -
PC is hydrolyzed to 1-acyl LPC by PLA2[5] | PC [endoplasmic reticulum membrane] + H2O [cytosol] → LCFA(-) [endoplasmic reticulum membrane] + 1-acyl LPC [endoplasmic reticulum membrane] | several | 3.1.1.4 | - | -
1-acyl LPC is hydrolyzed to GPCho by PLA2[8] | 1-acyl LPC [endoplasmic reticulum membrane] + H2O [cytosol] → LCFA(-) [endoplasmic reticulum membrane] + GPCho [cytosol] | several | 3.1.1.5 | - | -
1-acyl LPC is acylated to PC by LPCAT | acyl-CoA [cytosol] + 1-acyl LPC [endoplasmic reticulum membrane] → CoA-SH [cytosol] + PC [endoplasmic reticulum membrane] | several | 2.3.1.51 | - | -
PC is converted to PS by PTDSS1 | PC [endoplasmic reticulum membrane] + L-Ser [cytosol] → PS [endoplasmic reticulum membrane] + Cho [cytosol] | several | - | - | -

Subsystem: Transport